# Metabolic pathways - Pseudomonas chlororaphis PA23 (part 11 of 11)
KEGG pathway pch01100
Organism: Pseudomonas chlororaphis PA23 (Prokaryotes > Bacteria > other Gammaproteobacteria > Pseudomonas)
The steps and any description are KEGG's general ones. This genome's genes are matched to them by orthology.

Further reactions
(R)-Lactaldehyde <=> Methylglyoxal. (R)-Lactaldehyde + NAD+ <=> Methylglyoxal + NADH + H+ (R02527, EC 1.1.1.79). Catalysed by glyoxylate/hydroxypyruvate reductase: EY04_15850, EY04_21000.
(R)-S-Lactoylglutathione <=> Methylglyoxal. (R)-S-Lactoylglutathione <=> Glutathione + Methylglyoxal (R02530, EC 4.4.1.5). Catalysed by lactoylglutathione lyase: EY04_16855.
2-Keto-D-gluconic acid <=> 6-Phospho-2-dehydro-D-gluconate. ATP + 2-Keto-D-gluconic acid <=> ADP + 6-Phospho-2-dehydro-D-gluconate (R02658, EC 2.7.1.13). Catalysed by dehydrogluconokinase: EY04_16630.
6-Phospho-2-dehydro-D-gluconate <=> 6-Phospho-D-gluconate. 6-Phospho-D-gluconate + NAD+ <=> 6-Phospho-2-dehydro-D-gluconate + NADH + H+ (R02032, EC 1.1.1.43). Catalysed by phosphogluconate 2-dehydrogenase: EY04_16640.
6-Phospho-2-dehydro-D-gluconate <=> 6-Phospho-D-gluconate. 6-Phospho-D-gluconate + NADP+ <=> 6-Phospho-2-dehydro-D-gluconate + NADPH + H+ (R02034, EC 1.1.1.43). Catalysed by phosphogluconate 2-dehydrogenase: EY04_16640.
beta-D-Fructose 6-phosphate <=> alpha-D-Glucose 6-phosphate. alpha-D-Glucose 6-phosphate <=> beta-D-Fructose 6-phosphate (R02740, EC 5.3.1.9). Catalysed by glucose-6-phosphate isomerase: EY04_26755.
2-Deoxy-D-ribose 5-phosphate <=> Deoxyribose. 2-Deoxy-D-ribose 5-phosphate + ADP <=> Deoxyribose + ATP (R02750, EC 2.7.1.15). Catalysed by ribokinase: EY04_09925.
3-Oxoacyl-[acyl-carrier protein] <=> (3R)-3-Hydroxyacyl-[acyl-carrier protein]. (3R)-3-Hydroxyacyl-[acyl-carrier protein] + NADP+ <=> 3-Oxoacyl-[acyl-carrier protein] + NADPH + H+ (R02767, EC 1.1.1.100). Catalysed by 3-oxoacyl-[acyl-carrier protein] reductase: EY04_00745, fabG, EY04_08875, EY04_14900, EY04_14940, EY04_15515, EY04_16185, EY04_25830.
(3R)-3-Hydroxyacyl-[acyl-carrier protein] <=> trans-2,3-Dehydroacyl-[acyl-carrier protein]. (3R)-3-Hydroxyacyl-[acyl-carrier protein] <=> trans-2,3-Dehydroacyl-[acyl-carrier protein] + H2O (R10208, EC 4.2.1.59). Catalysed by 3-hydroxyacyl-[acyl-carrier protein] dehydratase / trans-2-decenoyl-[acyl-carrier protein] isomerase: EY04_08260; 3-hydroxyacyl-[acyl-carrier-protein] dehydratase: EY04_05270.
UDP-N-acetylmuramoyl-L-alanine <=> UDP-N-acetylmuramoyl-L-alanyl-D-glutamate. ATP + UDP-N-acetylmuramoyl-L-alanine + D-Glutamate <=> ADP + Orthophosphate + UDP-N-acetylmuramoyl-L-alanyl-D-glutamate (R02783, EC 6.3.2.9). Catalysed by UDP-N-acetylmuramoylalanine--D-glutamate ligase: murD (EY04_25665).
UDP-N-acetylmuramoyl-L-alanyl-gamma-D-glutamyl-L-lysine <=> UDPMurNAc(oyl-L-Ala-D-gamma-Glu-L-Lys-D-Ala-D-Ala). ATP + UDP-N-acetylmuramoyl-L-alanyl-gamma-D-glutamyl-L-lysine + D-Alanyl-D-alanine <=> ADP + Orthophosphate + UDPMurNAc(oyl-L-Ala-D-gamma-Glu-L-Lys-D-Ala-D-Ala) (R04573, EC 6.3.2.10). Catalysed by UDP-N-acetylmuramoyl-tripeptide--D-alanyl-D-alanine ligase: EY04_25675.
UDPMurNAc(oyl-L-Ala-D-gamma-Glu-L-Lys-D-Ala-D-Ala) <=> MurAc(oyl-L-Ala-D-gamma-Glu-L-Lys-D-Ala-D-Ala)-diphospho-undecaprenol. UDPMurNAc(oyl-L-Ala-D-gamma-Glu-L-Lys-D-Ala-D-Ala) + di-trans,poly-cis-Undecaprenyl phosphate <=> UMP + MurAc(oyl-L-Ala-D-gamma-Glu-L-Lys-D-Ala-D-Ala)-diphospho-undecaprenol (R05629, EC 2.7.8.13). Catalysed by phospho-N-acetylmuramoyl-pentapeptide-transferase: EY04_25670.
MurAc(oyl-L-Ala-D-gamma-Glu-L-Lys-D-Ala-D-Ala)-diphospho-undecaprenol <=> Undecaprenyl-diphospho-N-acetylmuramoyl-(N-acetylglucosamine)-L-alanyl-gamma-D-glutamyl-L-lysyl-D-alanyl-D-alanine. MurAc(oyl-L-Ala-D-gamma-Glu-L-Lys-D-Ala-D-Ala)-diphospho-undecaprenol + UDP-N-acetyl-alpha-D-glucosamine <=> Undecaprenyl-diphospho-N-acetylmuramoyl-(N-acetylglucosamine)-L-alanyl-gamma-D-glutamyl-L-lysyl-D-alanyl-D-alanine + UDP (R05662, EC 2.4.1.227). Catalysed by UDP-N-acetylglucosamine--N-acetylmuramyl-(pentapeptide) pyrophosphoryl-undecaprenol N-acetylglucosamine transferase: murG.
XTP <=> Xanthosine 5'-phosphate. XTP + H2O <=> Xanthosine 5'-phosphate + Diphosphate (R02720, EC 3.6.1.66). Catalysed by XTP/dITP diphosphohydrolase: EY04_31395.
5-Hydroxyindoleacetaldehyde <=> Serotonin. Serotonin + H2O + Oxygen <=> 5-Hydroxyindoleacetaldehyde + Ammonia + Hydrogen peroxide (R02908, EC 1.4.3.4). Catalysed by monoamine oxidase: EY04_15470.
Pantetheine <=> Pantetheine 4'-phosphate. ATP + Pantetheine <=> ADP + Pantetheine 4'-phosphate (R02971, EC 2.7.1.33). Catalysed by type III pantothenate kinase: EY04_28865.
UDP-N-acetylmuramoyl-L-alanine <=> UDP-N-acetylmuramate. ATP + UDP-N-acetylmuramate + L-Alanine <=> ADP + Orthophosphate + UDP-N-acetylmuramoyl-L-alanine (R03193, EC 6.3.2.8). Catalysed by UDP-N-acetylmuramate--alanine ligase: murC (EY04_25650).
4-Trimethylammoniobutanal <=> 4-Trimethylammoniobutanoate. 4-Trimethylammoniobutanal + NAD+ + H2O <=> 4-Trimethylammoniobutanoate + NADH + H+ (R03283, EC 1.2.1.3). Catalysed by aldehyde dehydrogenase (NAD+): EY04_12280, EY04_15915.
4-Trimethylammoniobutanoate <=> Carnitine. 4-Trimethylammoniobutanoate + 2-Oxoglutarate + Oxygen <=> Carnitine + Succinate + CO2 (R02397, EC 1.14.11.1). Catalysed by gamma-butyrobetaine dioxygenase: EY04_31840.
3-Hydroxyphenylacetate <=> 3,4-Dihydroxyphenylacetate. 3-Hydroxyphenylacetate + Oxygen + NADH + H+ <=> 3,4-Dihydroxyphenylacetate + NAD+ + H2O (R03299, EC 1.14.14.9). Catalysed by 4-hydroxyphenylacetate 3-monooxygenase: EY04_16655, EY04_26305; flavin reductase (NADH): EY04_16660.
2-Carboxy-2,5-dihydro-5-oxofuran-2-acetate <=> 3-Carboxy-cis,cis-muconate (R03307, EC 5.5.1.2). Catalysed by 3-carboxy-cis,cis-muconate cycloisomerase: EY04_06070.
3-Carboxy-cis,cis-muconate <=> 3,4-Dihydroxybenzoate. 3,4-Dihydroxybenzoate + Oxygen <=> 3-Carboxy-cis,cis-muconate (R01631, EC 1.13.11.3). Catalysed by protocatechuate 3,4-dioxygenase, alpha subunit: EY04_06060, EY04_27350; protocatechuate 3,4-dioxygenase, beta subunit: EY04_06055, EY04_27355.
2-Carboxy-2,5-dihydro-5-oxofuran-2-acetate <=> 2-Oxo-2,3-dihydrofuran-5-acetate. 2-Carboxy-2,5-dihydro-5-oxofuran-2-acetate <=> 2-Oxo-2,3-dihydrofuran-5-acetate + CO2 (R03470, EC 4.1.1.44). Catalysed by 4-carboxymuconolactone decarboxylase: EY04_03860, EY04_06080, EY04_12310.
3'-AMP <=> Adenosine. 3'-AMP + H2O <=> Adenosine + Orthophosphate (R01562, EC 3.1.3.6). Catalysed by 5'/3'-nucleotidase: EY04_05355, EY04_20575.
3'-UMP <=> Uridine. 3'-UMP + H2O <=> Uridine + Orthophosphate (R01877, EC 3.1.3.6). Catalysed by 5'/3'-nucleotidase: EY04_05355, EY04_20575.
Cyanate <=> Carbamate. Cyanate + H+ + HCO3- <=> CO2 + Carbamate (R03546, EC 4.2.1.104). Catalysed by cyanate lyase: EY04_06895.
Carbamate <=> Carbamoyl phosphate. ATP + Carbamate <=> ADP + Carbamoyl phosphate (R01395, EC 2.7.2.2, 6.3.5.5). Catalysed by carbamate kinase: EY04_23505; carbamoyl-phosphate synthase large subunit: carB; carbamoyl-phosphate synthase small subunit: EY04_03500.
D-Allose 6-phosphate <=> D-Allulose 6-phosphate (R09030, EC 5.3.1.6). Catalysed by ribose 5-phosphate isomerase B: EY04_18710.
Hydrogen selenide <=> Selenophosphoric acid. ATP + Hydrogen selenide + H2O <=> AMP + Selenophosphoric acid + Orthophosphate (R03595, EC 2.7.9.3). Catalysed by selenide, water dikinase: EY04_10420.
Glutaminyl-tRNA <=> L-Glutamine. ATP + L-Glutamine + tRNA(Gln) <=> AMP + Diphosphate + Glutaminyl-tRNA (R03652, EC 6.1.1.18). Catalysed by glutaminyl-tRNA synthetase: EY04_19640.
5,6-Dihydroxyindole <=> Indole-5,6-quinone. 2 5,6-Dihydroxyindole + Oxygen <=> 2 Indole-5,6-quinone + 2 H2O (R04884, EC 1.14.18.1). Catalysed by tyrosinase: EY04_12235.
Aminoacetone <=> Methylglyoxal. Aminoacetone + H2O + Oxygen <=> Methylglyoxal + Ammonia + Hydrogen peroxide (R02529, EC 1.4.3.4). Catalysed by monoamine oxidase: EY04_15470.
Phylloquinone <=> Phylloquinol. Phylloquinone + NADH + H+ <=> Phylloquinol + NAD+ (R03816, EC 1.6.5.2). Catalysed by NAD(P)H dehydrogenase (quinone): EY04_11190, EY04_17540; NAD(P)H dehydrogenase (quinone): EY04_01030, EY04_18380, EY04_22620.
Glutaminyl-tRNA <=> L-Glutamyl-tRNA(Gln). Glutaminyl-tRNA + L-Glutamate + Orthophosphate + ADP <=> L-Glutamyl-tRNA(Gln) + L-Glutamine + ATP + H2O (R03905, EC 6.3.5.7). Catalysed by aspartyl-tRNA(Asn)/glutamyl-tRNA(Gln) amidotransferase subunit A: EY04_03880, EY04_19005; aspartyl-tRNA(Asn)/glutamyl-tRNA(Gln) amidotransferase subunit B: gatB (EY04_03875); aspartyl-tRNA(Asn)/glutamyl-tRNA(Gln) amidotransferase subunit C: EY04_03885.
3'-CMP <=> Cytidine. 3'-CMP + H2O <=> Cytidine + Orthophosphate (R02370, EC 3.1.3.6). Catalysed by 5'/3'-nucleotidase: EY04_05355, EY04_20575.
2-Hydroxyglutarate <=> 2-Hydroxyglutaryl-CoA. Acetyl-CoA + 2-Hydroxyglutarate <=> Acetate + 2-Hydroxyglutaryl-CoA (R04000, EC 2.8.3.12). Catalysed by glutaconate CoA-transferase, subunit A: EY04_06040; glutaconate CoA-transferase, subunit B: EY04_06045.
3-Hydroxyisovaleryl-CoA <=> 3-Methylcrotonyl-CoA. 3-Hydroxyisovaleryl-CoA <=> 3-Methylcrotonyl-CoA + H2O (R04137, EC 4.2.1.17). Catalysed by enoyl-CoA hydratase: EY04_13945, EY04_14335; 3-hydroxyacyl-CoA dehydrogenase / enoyl-CoA hydratase / 3-hydroxybutyryl-CoA epimerase: EY04_08805; 3-hydroxyacyl-CoA dehydrogenase / enoyl-CoA hydratase / 3-hydroxybutyryl-CoA epimerase / enoyl-CoA isomerase: fadB.
2-Aminoethylphosphonate <=> Phosphonoacetaldehyde. 2-Aminoethylphosphonate + Pyruvate <=> Phosphonoacetaldehyde + L-Alanine (R04152, EC 2.6.1.37). Catalysed by 2-aminoethylphosphonate-pyruvate transaminase: EY04_19860.
(2S,3S)-3-Hydroxy-2-methylbutanoyl-CoA <=> 2-Methylacetoacetyl-CoA. (2S,3S)-3-Hydroxy-2-methylbutanoyl-CoA + NAD+ <=> 2-Methylacetoacetyl-CoA + NADH + H+ (R04203, EC 1.1.1.35). Catalysed by 3-hydroxyacyl-CoA dehydrogenase / enoyl-CoA hydratase / 3-hydroxybutyryl-CoA epimerase: EY04_08805; 3-hydroxyacyl-CoA dehydrogenase / enoyl-CoA hydratase / 3-hydroxybutyryl-CoA epimerase / enoyl-CoA isomerase: fadB.
(2S,3S)-3-Hydroxy-2-methylbutanoyl-CoA <=> 2-Methylbut-2-enoyl-CoA. (2S,3S)-3-Hydroxy-2-methylbutanoyl-CoA <=> 2-Methylbut-2-enoyl-CoA + H2O (R04204, EC 4.2.1.17). Catalysed by enoyl-CoA hydratase: EY04_13945, EY04_14335; 3-hydroxyacyl-CoA dehydrogenase / enoyl-CoA hydratase / 3-hydroxybutyryl-CoA epimerase: EY04_08805; 3-hydroxyacyl-CoA dehydrogenase / enoyl-CoA hydratase / 3-hydroxybutyryl-CoA epimerase / enoyl-CoA isomerase: fadB.
2-Methylbut-2-enoyl-CoA <=> (S)-2-Methylbutanoyl-CoA. (S)-2-Methylbutanoyl-CoA + Acceptor <=> 2-Methylbut-2-enoyl-CoA + Reduced acceptor (R03172, EC 1.3.8.1, 1.3.8.7). Catalysed by butyryl-CoA dehydrogenase: EY04_14330; acyl-CoA dehydrogenase: EY04_09175, EY04_12150, EY04_19710.
O-1-Alk-1-enyl-2-acyl-sn-glycero-3-phosphoethanolamine <=> 1-Alkenyl-2-acylglycerol. O-1-Alk-1-enyl-2-acyl-sn-glycero-3-phosphoethanolamine + H2O <=> 1-Alkenyl-2-acylglycerol + Ethanolamine phosphate (R07381, EC 3.1.4.3). Catalysed by phospholipase C: EY04_15745.
5-Hydroxyindoleacetaldehyde <=> 5-Hydroxyindoleacetate. 5-Hydroxyindoleacetaldehyde + NAD+ + H2O <=> 5-Hydroxyindoleacetate + H+ + NADH (R04903, EC 1.2.1.3). Catalysed by aldehyde dehydrogenase (NAD+): EY04_12280, EY04_15915.
5-Hydroxykynurenamine <=> 4,6-Dihydroxyquinoline. 5-Hydroxykynurenamine + H2O + Oxygen <=> 4,6-Dihydroxyquinoline + Ammonia + Hydrogen peroxide + H2O (R04908, EC 1.4.3.4). Catalysed by monoamine oxidase: EY04_15470.
Se-Methyl-L-selenocysteine <=> Methaneselenol. Se-Methyl-L-selenocysteine + H2O <=> Pyruvate + Ammonia + Methaneselenol (R09366, EC 4.4.1.1). Catalysed by cystathionine gamma-lyase: EY04_08220.
Selenohomocysteine <=> L-Selenomethionine. Selenohomocysteine + 5-Methyltetrahydropteroyltri-L-glutamate <=> L-Selenomethionine + Tetrahydropteroyltri-L-glutamate (R09365, EC 2.1.1.13, 2.1.1.14). Catalysed by 5-methyltetrahydrofolate--homocysteine methyltransferase: EY04_18860; 5-methyltetrahydropteroyltriglutamate--homocysteine methyltransferase: EY04_24930.
L-Selenomethionine <=> Methaneselenol. L-Selenomethionine + H2O <=> Methaneselenol + Ammonia + 2-Oxobutanoate (R04770, EC 4.4.1.1). Catalysed by cystathionine gamma-lyase: EY04_08220.
L-Selenomethionine <=> Selenomethionyl-tRNA(Met). ATP + L-Selenomethionine + tRNA(Met) <=> AMP + Diphosphate + Selenomethionyl-tRNA(Met) (R04773, EC 6.1.1.10). Catalysed by methionyl-tRNA synthetase: metG (EY04_24700).
Guanosine 3'-phosphate <=> Guanosine. Guanosine 3'-phosphate + H2O <=> Guanosine + Orthophosphate (R02148, EC 3.1.3.6). Catalysed by 5'/3'-nucleotidase: EY04_05355, EY04_20575.
trans-3-Chloroacrylic acid <=> trans-3-Chloroallyl aldehyde. trans-3-Chloroallyl aldehyde + H2O <=> trans-3-Chloroacrylic acid + 2 H+ (R05237, EC 1.2.1.3). Catalysed by aldehyde dehydrogenase (NAD+): EY04_12280, EY04_15915.
trans-3-Chloroallyl aldehyde <=> trans-3-Chloro-2-propene-1-ol. trans-3-Chloro-2-propene-1-ol + NAD+ <=> trans-3-Chloroallyl aldehyde + NADH + H+ (R05233, EC 1.1.1.1). Catalysed by S-(hydroxymethyl)glutathione dehydrogenase / alcohol dehydrogenase: EY04_05335; alcohol dehydrogenase, propanol-preferring: EY04_14670; alcohol dehydrogenase: EY04_06280.
cis-3-Chloroacrylic acid <=> cis-3-Chloroallyl aldehyde. cis-3-Chloroallyl aldehyde + H2O <=> cis-3-Chloroacrylic acid + 2 H+ (R05238, EC 1.2.1.3). Catalysed by aldehyde dehydrogenase (NAD+): EY04_12280, EY04_15915.
cis-3-Chloroallyl aldehyde <=> cis-3-Chloro-2-propene-1-ol. cis-3-Chloro-2-propene-1-ol + NAD+ <=> cis-3-Chloroallyl aldehyde + NADH + H+ (R05234, EC 1.1.1.1). Catalysed by S-(hydroxymethyl)glutathione dehydrogenase / alcohol dehydrogenase: EY04_05335; alcohol dehydrogenase, propanol-preferring: EY04_14670; alcohol dehydrogenase: EY04_06280.
Chloroacetic acid <=> Chloroacetaldehyde. Chloroacetaldehyde + NAD+ + H2O <=> Chloroacetic acid + NADH + H+ (R05286, EC 1.2.1.3). Catalysed by aldehyde dehydrogenase (NAD+): EY04_12280, EY04_15915.
Chloroacetic acid <=> Glycolate. Chloroacetic acid + H2O <=> Glycolate + Hydrochloric acid (R05287, EC 3.8.1.2). Catalysed by 2-haloacid dehalogenase: EY04_15910.
D-Galactarate <=> 5-Dehydro-4-deoxy-D-glucarate. D-Galactarate <=> 5-Dehydro-4-deoxy-D-glucarate + H2O (R05608, EC 4.2.1.42). Catalysed by galactarate dehydratase: garD (EY04_03850).
Cobalt-precorrin 3 <=> Cobalt-precorrin 4. Cobalt-precorrin 3 + S-Adenosyl-L-methionine <=> Cobalt-precorrin 4 + S-Adenosyl-L-homocysteine (R05809, EC 2.1.1.131). Catalysed by cobalt-precorrin 5A hydrolase / cobalt-factor III methyltransferase / precorrin-3B C17-methyltransferase: EY04_02605.
L-Allothreonine <=> Glycine. L-Allothreonine <=> Glycine + Acetaldehyde (R06171, EC 4.1.2.48). Catalysed by threonine aldolase: EY04_22860, EY04_31955.
(R,R)-Tartaric acid <=> 2-Hydroxy-3-oxosuccinate. (R,R)-Tartaric acid + NAD+ <=> 2-Hydroxy-3-oxosuccinate + NADH + H+ (R06180, EC 1.1.1.93). Catalysed by tartrate dehydrogenase/decarboxylase / D-malate dehydrogenase: EY04_15855.
2-Fluorobenzoate <=> 2-Fluorocyclohexadiene-cis,cis-1,2-diol-1-carboxylate. 2-Fluorobenzoate + NADH + H+ + Oxygen <=> 2-Fluorocyclohexadiene-cis,cis-1,2-diol-1-carboxylate + NAD+ (R08100, EC 1.14.12.10). Catalysed by benzoate/toluate 1,2-dioxygenase subunit alpha: EY04_20410; benzoate/toluate 1,2-dioxygenase subunit beta: EY04_20405; benzoate/toluate 1,2-dioxygenase reductase component: EY04_20400.
3-Fluorobenzoate <=> 5-Fluorocyclohexadiene-cis,cis-1,2-diol-1-carboxylate. 3-Fluorobenzoate + NADH + H+ + Oxygen <=> 5-Fluorocyclohexadiene-cis,cis-1,2-diol-1-carboxylate + NAD+ (R08109, EC 1.14.12.10). Catalysed by benzoate/toluate 1,2-dioxygenase subunit alpha: EY04_20410; benzoate/toluate 1,2-dioxygenase subunit beta: EY04_20405; benzoate/toluate 1,2-dioxygenase reductase component: EY04_20400.
5-Fluorocyclohexadiene-cis,cis-1,2-diol-1-carboxylate <=> 4-Fluorocatechol. 5-Fluorocyclohexadiene-cis,cis-1,2-diol-1-carboxylate + NAD+ <=> 4-Fluorocatechol + NADH + CO2 + H+ (R08112, EC 1.3.1.25). Catalysed by dihydroxycyclohexadiene carboxylate dehydrogenase: benD.
4-Fluorocatechol <=> 3-Fluoro-cis,cis-muconate. 4-Fluorocatechol + Oxygen <=> 3-Fluoro-cis,cis-muconate (R08115, EC 1.13.11.1). Catalysed by catechol 1,2-dioxygenase: EY04_20420.
3-Fluoro-cis,cis-muconate <=> 4-Fluoromuconolactone (R08116, EC 5.5.1.1). Catalysed by muconate cycloisomerase: EY04_20430.
4-Fluorobenzoate <=> 4-Fluorocyclohexadiene-cis,cis-1,2-diol-1-carboxylate. 4-Fluorobenzoate + NADH + H+ + Oxygen <=> 4-Fluorocyclohexadiene-cis,cis-1,2-diol-1-carboxylate + NAD+ (R08110, EC 1.14.12.10). Catalysed by benzoate/toluate 1,2-dioxygenase subunit alpha: EY04_20410; benzoate/toluate 1,2-dioxygenase subunit beta: EY04_20405; benzoate/toluate 1,2-dioxygenase reductase component: EY04_20400.
4-Fluorocyclohexadiene-cis,cis-1,2-diol-1-carboxylate <=> 4-Fluorocatechol. 4-Fluorocyclohexadiene-cis,cis-1,2-diol-1-carboxylate + NAD+ <=> 4-Fluorocatechol + NADH + CO2 + H+ (R08113, EC 1.3.1.25). Catalysed by dihydroxycyclohexadiene carboxylate dehydrogenase: benD.
FADH2 <=> FAD. FADH2 + NAD+ <=> FAD + NADH + H+ (R09748, EC 1.5.1.36). Catalysed by flavin reductase (NADH): EY04_16660.
Reduced riboflavin <=> Riboflavin. Reduced riboflavin + NAD+ <=> Riboflavin + NADH + H+ (R09750, EC 1.5.1.36). Catalysed by flavin reductase (NADH): EY04_16660.
1D-chiro-Inositol <=> 1-Keto-D-chiro-inositol. 1D-chiro-Inositol + NAD+ <=> 1-Keto-D-chiro-inositol + NADH + H+ (R09951, EC 1.1.1.369). Catalysed by myo-inositol 2-dehydrogenase / D-chiro-inositol 1-dehydrogenase: EY04_11810.
1-Keto-D-chiro-inositol <=> 2,4,6/3,5-Pentahydroxycyclohexanone (R09952, EC 5.3.99.11). Catalysed by 2-keto-myo-inositol isomerase: EY04_11800.
Linamarin <=> Acetone cyanohydrin. Linamarin + H2O <=> Acetone cyanohydrin + beta-D-Glucose (R10040, EC 3.2.1.21). Catalysed by beta-glucosidase: EY04_06195.
(2-Amino-1-hydroxyethyl)phosphonate <=> Glycine. (2-Amino-1-hydroxyethyl)phosphonate + Oxygen <=> Glycine + Orthophosphate (R10722, EC 1.13.11.78). Catalysed by 2-amino-1-hydroxyethylphosphonate dioxygenase (glycine-forming): EY04_31220.
L-Allothreonine <=> L-2-Amino-3-oxobutanoic acid. L-Allothreonine + NADP+ <=> L-2-Amino-3-oxobutanoic acid + NADPH + H+ (R10851, EC 1.1.1.381). Catalysed by 3-hydroxy acid dehydrogenase / malonic semialdehyde reductase: EY04_02355.
(S)-2-Aminobutanoate <=> 2-Oxobutanoate. (S)-2-Aminobutanoate + 2-Oxoglutarate <=> 2-Oxobutanoate + L-Glutamate (R10991, EC 2.6.1.42). Catalysed by branched-chain amino acid aminotransferase: EY04_11450.
(S)-2-Aminobutanoate <=> gamma-L-Glutamyl-L-2-aminobutyrate. ATP + L-Glutamate + (S)-2-Aminobutanoate <=> ADP + Orthophosphate + gamma-L-Glutamyl-L-2-aminobutyrate (R10993, EC 6.3.2.2). Catalysed by glutamate---cysteine ligase: EY04_00800.
gamma-L-Glutamyl-L-2-aminobutyrate <=> Ophthalmate. ATP + gamma-L-Glutamyl-L-2-aminobutyrate + Glycine <=> ADP + Orthophosphate + Ophthalmate (R10994, EC 6.3.2.3). Catalysed by glutathione synthase: EY04_31480.
H. pylori KDO2-lipid IVA <=> Stearoyl-KDO2-lipid IVA. Octadecanoyl-[acyl-carrier protein] + H. pylori KDO2-lipid IVA <=> Stearoyl-KDO2-lipid IVA + Acyl-carrier protein (R12193, EC 2.3.1.-). Catalysed by Kdo2-lipid IVA lauroyltransferase/acyltransferase: EY04_22195, EY04_29410.
Acyl-[acyl-carrier protein] <=> Acyl phosphate. Acyl-[acyl-carrier protein] + Orthophosphate <=> Acyl phosphate + Acyl-carrier protein (R12240, EC 2.3.1.274). Catalysed by phosphate acyltransferase: EY04_08565.
Daidzin <=> Daidzein. Daidzin + H2O <=> Daidzein + beta-D-Glucose (R13051, EC 3.2.1.21). Catalysed by beta-glucosidase: EY04_06195.
2-Aminoethylphosphonate <=> Phosphonoacetaldehyde. 2-Aminoethylphosphonate + Oxygen + H2O <=> Phosphonoacetaldehyde + Ammonia + Hydrogen peroxide (R13389, EC 1.5.3.27). Catalysed by 2-(methylaminoethyl)phosphonate oxidase: EY04_31215.
Acyl-[acyl-carrier protein] + Malonyl-[acyl-carrier protein] <=> 3-Oxoacyl-[acyl-carrier protein] + CO2 + Acyl-carrier protein (R02768, EC 2.3.1.179, 2.3.1.41). Catalysed by 3-oxoacyl-[acyl-carrier-protein] synthase I: EY04_01690, EY04_08255, EY04_18315; 3-oxoacyl-[acyl-carrier-protein] synthase II: EY04_01675, EY04_08585, EY04_10035, EY04_25860.

Other genes on the map
EY04_09250: cbb3-type cytochrome c oxidase subunit I [K00404; EC 7.1.1.9]
EY04_09270: cbb3-type cytochrome c oxidase subunit I [K00404; EC 7.1.1.9]
EY04_13475: cbb3-type cytochrome c oxidase subunit I [K00404; EC 7.1.1.9]
EY04_09245: cbb3-type cytochrome c oxidase subunit II [K00405]
EY04_09265: cbb3-type cytochrome c oxidase subunit II [K00405]
EY04_09235: cytochrome Cbb3 [K00406]
EY04_09255: cytochrome Cbb3 [K00406]
EY04_09240: cytochrome oxidase [K00407]
EY04_09260: cytochrome C oxidase [K00407]
EY04_25750: ubiquinol-cytochrome C reductase [K00411; EC 7.1.1.8]
EY04_25745: cytochrome B [K00412]
EY04_25740: cytochrome C [K00413]
EY04_00430: aminotransferase [K00507; EC 1.14.19.1]
EY04_29530: ATP synthase F0F1 subunit A [K02108]
EY04_29540: ATP synthase subunit B [K02109]
EY04_29535: ATP synthase F0F1 subunit C [K02110]
EY04_29550: ATP F0F1 synthase subunit alpha [K02111; EC 7.1.2.2, 7.2.2.1]
EY04_29560: ATP synthase F0F1 subunit beta [K02112; EC 7.1.2.2, 7.2.2.1]
EY04_29545: ATP synthase F0F1 subunit delta [K02113]
EY04_29565: ATP synthase F0F1 subunit epsilon [K02114]
EY04_29555: ATP F0F1 synthase subunit gamma [K02115]
EY04_29175: cysteine synthase [K02258]
EY04_01005: cytochrome C oxidase [K02274; EC 7.1.1.9]
EY04_29180: cytochrome oxidase subunit I [K02274; EC 7.1.1.9]
EY04_01000: cytochrome B558 subunit A [K02275; EC 7.1.1.9]
EY04_29185: cytochrome B559 subunit alpha [K02275; EC 7.1.1.9]
EY04_01010: cytochrome C oxidase subunit III [K02276; EC 7.1.1.9]
EY04_01015: bb3-type cytochrome oxidase subunit IV [K02276; EC 7.1.1.9]
EY04_29170: MFS transporter [K02276; EC 7.1.1.9]
EY04_01020: cytochrome C oxidase subunit IV [K02277; EC 7.1.1.9]
EY04_25530: cytochrome o ubiquinol oxidase subunit III [K02299]
EY04_25525: cytochrome C oxidase [K02300]
EY04_01880: ADP-heptose--LPS heptosyltransferase [K02841; EC 2.4.99.23]
EY04_01875: ADP-heptose--LPS heptosyltransferase [K02843; EC 2.4.99.24]
EY04_01885: glucosyltransferase I RfaG [K02844; EC 2.4.1.-]
EY04_01890: heptose kinase [K02848; EC 2.7.1.235]
EY04_25685: cell division protein [K03587; EC 3.4.16.4]
mtgA (EY04_31355): peptidoglycan transglycosylase [K03814; EC 2.4.99.28]
EY04_12300: Rieske (2Fe-2S) protein [K03862; EC 1.14.13.82]
EY04_12295: Vanillate O-demethylase oxidoreductase [K03863]
EY04_26900: NADH dehydrogenase [K03885; EC 1.6.5.9]
EY04_26645: penicillin-binding protein [K05365; EC 2.4.99.28, 3.4.16.4]
EY04_01590: peptidase [K05366; EC 2.4.99.28, 3.4.16.4]
EY04_02720: penicillin-binding protein 1C [K05367; EC 2.4.99.28]
EY04_21020: penicillin-binding protein 2 [K05515; EC 3.4.16.4]
EY04_28185: penicillin-binding protein 2 [K05515; EC 3.4.16.4]
EY04_28165: D-alanyl-D-alanine carboxypeptidase [K07258; EC 3.4.16.4]
EY04_04355: penicillin-binding protein [K07259; EC 3.4.16.4, 3.4.21.-]
EY04_09055: D-alanyl-D-alanine carboxypeptidase [K07259; EC 3.4.16.4, 3.4.21.-]
EY04_00995: cytochrome C [K08738]
EY04_24570: calcium channel protein [K08738]
EY04_20710: ornithine monooxygenase [K10531; EC 1.14.13.195, 1.14.13.196]
EY04_00205: membrane protein [K14340; EC 2.4.1.-]
EY04_23410: sugar isomerase [K18479; EC 5.3.1.31]
EY04_31245: phosphorylcholine phosphatase [K21830; EC 3.1.3.75]
EY04_17690: lipid carrier protein [K24843]
EY04_15720: AcsD protein [K28704; EC 6.3.2.-]
EY04_15715: diaminopimelate decarboxylase [K28705; EC 4.1.1.-]
EY04_31115: hypothetical protein [K29029; EC 5.3.2.2]

Modules complete in this genome
Valine/isoleucine biosynthesis, pyruvate => valine / 2-oxobutanoate => isoleucine (M00019)
Serine biosynthesis, glycerate-3P => serine (M00020)
Cysteine biosynthesis, serine => cysteine (M00021)
Shikimate pathway, phosphoenolpyruvate + erythrose-4P => chorismate (M00022)
Tryptophan biosynthesis, chorismate => tryptophan (M00023)
Phenylalanine biosynthesis, chorismate => phenylpyruvate => phenylalanine (M00024)
Riboflavin biosynthesis, plants and bacteria, GTP => riboflavin/FMN/FAD (M00125)
Tetrahydrofolate biosynthesis, GTP => THF (M00126)
Histidine biosynthesis, PRPP => histidine (M00026)
Ornithine biosynthesis, glutamate => ornithine (M00028)
Methionine degradation (M00035)
Pyrimidine degradation, uracil => beta-alanine, thymine => 3-aminoisobutanoate (M00046)
De novo purine biosynthesis, PRPP + glutamine => IMP (M00048)
Adenine ribonucleotide biosynthesis, IMP => ADP,ATP (M00049)
Guanine ribonucleotide biosynthesis, IMP => GDP,GTP (M00050)
Pyrimidine ribonucleotide biosynthesis, UMP => UDP/UTP,CDP/CTP (M00052)
Cytochrome c oxidase, cbb3-type (M00156)
Deoxyribonucleotide biosynthesis, ADP/GDP/CDP/UDP => dATP/dGTP/dCTP/dUTP (M00053)
Leucine degradation, leucine => acetoacetate + acetyl-CoA (M00036)
Tyrosine biosynthesis, chorismate => arogenate => tyrosine (M00040)
beta-Oxidation, acyl-CoA synthesis (M00086)
GABA biosynthesis, eukaryotes, putrescine => GABA (M00135)
CMP-KDO biosynthesis, ribulose-5P => CMP-KDO (M00063)
Cysteine biosynthesis, homocysteine + serine => cysteine (M00338)
Tyrosine degradation, tyrosine => homogentisate (M00044)
Histidine degradation, histidine => N-formiminoglutamate => glutamate (M00045)
NADH:quinone oxidoreductase, prokaryotes (M00144)
Succinate dehydrogenase, prokaryotes (M00149)
Citrate cycle, first carbon oxidation, oxaloacetate => 2-oxoglutarate (M00010)
Citrate cycle, second carbon oxidation, 2-oxoglutarate => oxaloacetate (M00011)
Glycolysis, core module involving three-carbon compounds (M00002)
Gluconeogenesis, oxaloacetate => fructose-6P (M00003)
Pentose phosphate pathway (Pentose phosphate cycle) (M00004)
PRPP biosynthesis, ribose-5P => PRPP (M00005)
Pentose phosphate pathway, oxidative phase, glucose-6P => ribulose-5P (M00006)
NAD biosynthesis, aspartate => quinolinate => NAD (M00115)
Ubiquinone biosynthesis, prokaryotes, chorismate (+ polyprenyl-PP) => ubiquinol (M00117)
Glutathione biosynthesis, glutamate => glutathione (M00118)
Pantothenate biosynthesis, valine/L-aspartate => pantothenate (M00119)
Pentose phosphate pathway, non-oxidative phase, fructose-6P => ribose-5P (M00007)
Entner-Doudoroff pathway, glucose-6P => glyceraldehyde-3P + pyruvate (M00008)
Citrate cycle (TCA cycle, Krebs cycle) (M00009)
Proline biosynthesis, glutamate => proline (M00015)
Lysine biosynthesis, succinyl-DAP pathway, aspartate => lysine (M00016)
Threonine biosynthesis, aspartate => homoserine => threonine (M00018)
Coenzyme A biosynthesis, pantothenate => CoA (M00120)
Heme biosynthesis, plants and bacteria, glutamate => heme (M00121)
Cobalamin biosynthesis, cobyrinate a,c-diamide => cobalamin (M00122)
Biotin biosynthesis, pimeloyl-ACP/CoA => biotin (M00123)
Pyridoxal phosphate biosynthesis, erythrose-4P => pyridoxal-P (M00124)
Assimilatory sulfate reduction, sulfate => H2S (M00176)
Homoprotocatechuate degradation, homoprotocatechuate => 2-oxohept-3-enedioate (M00533)
Cytochrome bc1 complex respiratory unit (M00151)
Cytochrome c oxidase, prokaryotes (M00155)
UDP-Glc biosynthesis, Glc => UDP-Glc (M00549)
Galactonate degradation, De Ley-Doudoroff pathway, galactonate => glycerate-3P (M00552)
Betaine biosynthesis, choline => betaine (M00555)
Glycine cleavage system (M00621)
Und-P-alpha-L-Ara4N biosynthesis, UDP-Glc => UDP-L-Ara4FN => Und-P-alpha-L-Ara4N (M00761)
Cytochrome o ubiquinol oxidase (M00417)
Assimilatory nitrate reduction, nitrate => ammonia (M00531)
Dissimilatory nitrate reduction, nitrate => ammonia (M00530)
Benzoate degradation, benzoate => catechol / methylbenzoate => methylcatechol (M00551)
Anthranilate degradation, anthranilate => catechol (M00637)
Catechol ortho-cleavage, catechol => 3-oxoadipate (M00568)
Isoleucine biosynthesis, threonine => 2-oxobutanoate => isoleucine (M00570)
F-type ATPase, prokaryotes and chloroplasts (M00157)
Leucine biosynthesis, 2-oxoisovalerate => 2-oxoisocaproate (M00432)
Fatty acid biosynthesis, initiation (M00082)
Fatty acid biosynthesis, elongation (M00083)
Pyruvate oxidation, pyruvate => acetyl-CoA (M00307)
beta-Oxidation (M00087)
Phosphatidylethanolamine (PE) biosynthesis, PA => PS => PE (M00093)
Arginine biosynthesis, ornithine => arginine (M00844)
Siroheme biosynthesis, glutamyl-tRNA => siroheme (M00846)
Pyrrolnitrin biosynthesis, tryptophan => pyrrolnitrin (M00790)
dTDP-L-Rha biosynthesis, Glc-1P => dTDP-L-Rha (M00793)
Arginine succinyltransferase pathway, arginine => glutamate (M00879)
Lipoic acid biosynthesis, plants and bacteria, octanoyl-ACP => dihydrolipoyl-E2/H (M00881)
Molybdenum cofactor biosynthesis, GTP => molybdenum cofactor (M00880)
Pyrimidine deoxyribonucleotide biosynthesis, UDP => dTTP (M00938)
Betaine degradation, bacteria, betaine => pyruvate (M00975)
D-Arginine racemization, D-arginine => L-arginine (M00947)
Hydroxyproline degradation, trans-4-hydroxy-L-proline => 2-oxoglutarate (M00948)
Proline degradation, proline => glutamate (M00970)
Lysine degradation, bacteria, L-lysine => glutarate => succinate/acetyl-CoA (M00957)
Guanine ribonucleotide degradation, GMP => Urate (M00959)
UDP-GlcNAc biosynthesis, prokaryotes, Fru-6P => UDP-GlcNAc (M00909)
Adenine ribonucleotide degradation, AMP => Urate (M00958)
Ubiquinone biosynthesis, O2-independent, prokaryotes, chorismate (+ polyprenyl-PP) => ubiquinol (M00989)
UDP-MurNAc biosynthesis, Fru-6P => UDP-MurNAc (M00995)
PreQ1 biosynthesis, GTP => 7-Aminomethyl-7-deazaguanine (M00988)
Achromobactin biosynthesis, serine + citrate => achromobactin (M01058)
UDP-GlcA/GalA biosynthesis, UDP-Glc => UDP-GlcA => UDP-GalA (M00999)
UDP-QuiNAc biosynthesis, UDP-GlcNAc => UDP-QuiNAc (M01009)
UDP-MurNAc biosynthesis, anhMurNAc => UDP-MurNAc (M00996)
Methylcitrate cycle (M00982)
GDP-Man biosynthesis, Fru-6P => GDP-Man (M01000)
GDP-D-Rha biosynthesis, GDP-Man => GDP-D-Rha (M01018)

Related pathways
Glycolysis / Gluconeogenesis; Citrate cycle (TCA cycle); Pentose phosphate pathway; Pentose and glucuronate interconversions; Fructose and mannose metabolism; Galactose metabolism; Ascorbate and aldarate metabolism; Fatty acid biosynthesis; Fatty acid degradation; Ubiquinone and other terpenoid-quinone biosynthesis; Oxidative phosphorylation; Arginine biosynthesis; Purine metabolism; Pyrimidine metabolism; Alanine, aspartate and glutamate metabolism; Glycine, serine and threonine metabolism; Monobactam biosynthesis; Cysteine and methionine metabolism; Valine, leucine and isoleucine degradation; Valine, leucine and isoleucine biosynthesis; Lysine biosynthesis; Lysine degradation; Arginine and proline metabolism; Carbapenem biosynthesis; Histidine metabolism; Tyrosine metabolism; Phenylalanine metabolism; Chlorocyclohexane and chlorobenzene degradation; Benzoate degradation; Fluorobenzoate degradation; Tryptophan metabolism; Phenylalanine, tyrosine and tryptophan biosynthesis; Novobiocin biosynthesis; Staurosporine biosynthesis; Phenazine biosynthesis; beta-Alanine metabolism; Taurine and hypotaurine metabolism; Phosphonate and phosphinate metabolism; Selenocompound metabolism; Cyanoamino acid metabolism; D-Amino acid metabolism; Glutathione metabolism; Starch and sucrose metabolism; Amino sugar and nucleotide sugar metabolism; Streptomycin biosynthesis; Polyketide sugar unit biosynthesis; Acarbose and validamycin biosynthesis; Lipopolysaccharide biosynthesis; O-Antigen nucleotide sugar biosynthesis; Exopolysaccharide biosynthesis; Peptidoglycan biosynthesis; Teichoic acid biosynthesis; Glycerolipid metabolism; Inositol phosphate metabolism; Glycerophospholipid metabolism; Ether lipid metabolism; alpha-Linolenic acid metabolism; Pyruvate metabolism; Dioxin degradation; Xylene degradation; Toluene degradation; Chloroalkane and chloroalkene degradation; Naphthalene degradation; Aminobenzoate degradation; Glyoxylate and dicarboxylate metabolism; Nitrotoluene degradation; Propanoate metabolism; Styrene degradation; Butanoate metabolism; C5-Branched dibasic acid metabolism; One carbon pool by folate; Methane metabolism; Thiamine metabolism; Riboflavin metabolism; Vitamin B6 metabolism; Nicotinate and nicotinamide metabolism; Pantothenate and CoA biosynthesis; Biotin metabolism; Lipoic acid metabolism; Folate biosynthesis; Atrazine degradation; Porphyrin metabolism; Terpenoid backbone biosynthesis; Carotenoid biosynthesis; Pinene, camphor and geraniol degradation; Nitrogen metabolism; Sulfur metabolism; Caprolactam degradation; Degradation of flavonoids; Biosynthesis of various alkaloids; Biosynthesis of various other secondary metabolites; Biosynthesis of various plant secondary metabolites; Biosynthesis of unsaturated fatty acids; Biosynthesis of siderophore group nonribosomal peptides
